eciCG875 (xueliang20/MPECMM): Lipids
Organism: Corynebacterium glutamicum ATCC 13032
3 reactions.
The model file names no subsystems; reactions are grouped by the subsystem or pathway that their identifiers have in BiGG, VMH, KEGG or MetaCyc, so a group may be only a fragment of its pathway.

1. Acyl-CoA dehydrogenase (hexadecanoyl-CoA)
   NAD+ + Palmitoyl-CoA (n-C16:0CoA) -> H+ + NADH + Trans-Hexadec-2-enoyl-CoA  (cytosol) Closed in the default model.

2. B-ketoacyl synthetase (n-C14:0), EC 2.3.1.41
   Acetyl-CoA + 17 H+ + 6 Malonyl-CoA + 12 NADPH -> 5 H2O + 7 CoA + 6 CO2 + tetradecanoate (n-C14:0) + 12 NADP+  (cytosol)

3. Acyl-CoA dehydrogenase (hexadecanoyl-CoA)
   NAD+ [cytosol] + Palmitoyl-CoA (n-C16:0CoA) [cytosol] + 0.000141276 prot_Q8NTL8 -> H+ [cytosol] + NADH [cytosol] + Trans-Hexadec-2-enoyl-CoA [cytosol]